Model Exported from COBRA Toolbox (emilpaulitz/PCM): Pyrimidine metabolism
Organism: an organism or community that the file does not name
34 reactions and 69 genes.

1. carbamoyl-phosphate:L-aspartate carbamoyltransferase (R01397), EC 2.1.3.2
   Aspartate + Carbamoyl phosphate -> Orthophosphate + H+, proton + N-Carbamoyl-L-aspartate  (chloroplast)
   Genes: KIW84_020338 or lcl_JAMSHJ010000002.1_prot_KAI5433002.1_497 or lcl_JAMSHJ010000007.1_prot_KAI5385618.1_3213

2. ATP:dTDP phosphotransferase (R02093), EC 2.7.4.6
   Adenosine 5-triphosphate + H+, proton + dTDP <-> Adenosine 5-diphosphate + dTTP  (chloroplast)
   Genes: KIW84_041998 or KIW84_070730

3. ATP:UMP phosphotransferase (R00158), EC 2.7.4.14, 2.7.4.22
   Adenosine 5-triphosphate + Uridine 5-phosphate <-> Adenosine 5-diphosphate + Uridine diphosphate  (chloroplast)
   Genes: KIW84_071288

4. ATP:dCDP phosphotransferase (R02326), EC 2.7.4.6
   Adenosine 5-triphosphate + H+, proton + dCDP <-> Adenosine 5-diphosphate + dCTP  (chloroplast)
   Genes: KIW84_041998 or KIW84_070730

5. ATP:dUDP phosphotransferase (R02331), EC 2.7.4.6
   Adenosine 5-triphosphate + dUDP <-> Adenosine 5-diphosphate + dUTP  (chloroplast)
   Genes: KIW84_041998 or KIW84_070730

6. ATP:CMP phosphotransferase (R00512), EC 2.7.4.14, 2.7.4.25
   Adenosine 5-triphosphate + Cytidine 5-monophosphate <-> Adenosine 5-diphosphate + CDP  (chloroplast)
   Note: Imported from aragem model, gpr from Uniprot

7. ATP:CDP phosphotransferase (R00570), EC 2.7.4.6
   Adenosine 5-triphosphate + CDP -> Adenosine 5-diphosphate + Cytidine triphosphate  (chloroplast)
   Genes: KIW84_041998 or KIW84_070730

8. dUTP nucleotidohydrolase (R02330), EC 3.6.1.39
   H2O, water + dUTP -> Orthophosphate + H+, proton + dUDP  (chloroplast)
   Genes: atpB_GeneID:9073050_ATP_synthase_CF1_beta_subunit or lcl_JAMSHJ010000001.1_prot_KAI5442725.1_2401 or lcl_JAMSHJ010000001.1_prot_KAI5442869.1_2545 or lcl_JAMSHJ010000001.1_prot_KAI5445465.1_5141 or lcl_JAMSHJ010000001.1_prot_KAI5445466.1_5142 or lcl_JAMSHJ010000001.1_prot_KAI5445467.1_5143 or lcl_JAMSHJ010000001.1_prot_KAI5446200.1_5876 or lcl_JAMSHJ010000001.1_prot_KAI5447842.1_7518 or lcl_JAMSHJ010000002.1_prot_KAI5434412.1_1907 or lcl_JAMSHJ010000002.1_prot_KAI5438205.1_5700 or lcl_JAMSHJ010000002.1_prot_KAI5440100.1_7595 or lcl_JAMSHJ010000003.1_prot_KAI5425460.1_1850 or lcl_JAMSHJ010000003.1_prot_KAI5428456.1_4847 or lcl_JAMSHJ010000003.1_prot_KAI5428457.1_4846 or lcl_JAMSHJ010000003.1_prot_KAI5431153.1_7543 or lcl_JAMSHJ010000003.1_prot_KAI5431154.1_7544 or lcl_JAMSHJ010000003.1_prot_KAI5431695.1_8085 or lcl_JAMSHJ010000003.1_prot_KAI5432177.1_8567 or lcl_JAMSHJ010000003.1_prot_KAI5432178.1_8568 or lcl_JAMSHJ010000004.1_prot_KAI5417254.1_2930 or lcl_JAMSHJ010000004.1_prot_KAI5420298.1_5973 or lcl_JAMSHJ010000004.1_prot_KAI5420299.1_5974 or lcl_JAMSHJ010000004.1_prot_KAI5421733.1_7408 or lcl_JAMSHJ010000005.1_prot_KAI5402697.1_490 or lcl_JAMSHJ010000005.1_prot_KAI5404761.1_2553 or lcl_JAMSHJ010000005.1_prot_KAI5406625.1_4418 or lcl_JAMSHJ010000005.1_prot_KAI5407409.1_5202 or lcl_JAMSHJ010000006.1_prot_KAI5394280.1_1633 or lcl_JAMSHJ010000006.1_prot_KAI5398641.1_5994 or lcl_JAMSHJ010000007.1_prot_KAI5383878.1_1474 or lcl_JAMSHJ010000007.1_prot_KAI5385582.1_3179 or lcl_JAMSHJ010000007.1_prot_KAI5385583.1_3178 or lcl_JAMSHJ010000007.1_prot_KAI5386778.1_4375 or lcl_JAMSHJ010000007.1_prot_KAI5386779.1_4374 or lcl_JAMSHJ010000007.1_prot_KAI5386780.1_4377 or lcl_JAMSHJ010000007.1_prot_KAI5386781.1_4376 or lcl_JAMSHJ010000007.1_prot_KAI5391811.1_9407 or lcl_JAMSHJ010000007.1_prot_KAI5391812.1_9408 or ndhK_GeneID:9073055_NADH_dehydrogenase_subunit_K
   Note: Evidence and GPR from Uniprot or BRENDA

9. ATP:dTMP phosphotransferase (R02094), EC 2.7.4.12, 2.7.4.9
   Adenosine 5-triphosphate + H+, proton + dTMP -> Adenosine 5-diphosphate + dTDP  (chloroplast)
   Genes: KIW84_056816
   Note: Imported from aragem model, gpr from Uniprot

10. ATP:thymidine 5'-phosphotransferase (R01567), EC 2.7.1.145, 2.7.1.21
   Adenosine 5-triphosphate + H+, proton + Thymidine -> Adenosine 5-diphosphate + dTMP  (chloroplast)
   Genes: KIW84_014781
   Note: Imported from aragem model, gpr from Uniprot

11. ATP:deoxyuridine 5'-phosphotransferase (R02099), EC 2.7.1.145, 2.7.1.21
   Adenosine 5-triphosphate + H+, proton + Deoxyuridine -> Adenosine 5-diphosphate + dUMP  (chloroplast)
   Genes: KIW84_014781
   Note: Imported from aragem model, gpr from Uniprot

12. 5,6-Dihydrouracil:NADP+ oxidoreductase (R00978), EC 1.3.1.2
   NADP+ + 5,6-Dihydrouracil <-> NADPH + H+, proton + Uracil  (chloroplast)
   Genes: lcl_JAMSHJ010000001.1_prot_KAI5441421.1_1097

13. 5,6-Dihydrothymine:NADP+ oxidoreductase (R01415), EC 1.3.1.2
   NADP+ + (R)-5,6-Dihydrothymine <-> NADPH + H+, proton + Thymine  (chloroplast)
   Genes: lcl_JAMSHJ010000001.1_prot_KAI5441421.1_1097

14. dUTP nucleotidohydrolase (R02100), EC 3.6.1.23
   H2O, water + H+, proton + dUTP -> Diphosphate, Pyrophosphate + dUMP  (chloroplast)
   Genes: unknown gene
   Note: Evidence and GPR from Uniprot or BRENDA

15. UMP:diphosphate phospho-alpha-D-ribosyltransferase (R00966), EC 2.4.2.9
   Diphosphate, Pyrophosphate + Uridine 5-phosphate <-> Uracil + 5-Phosphoribosyl 1-pyrophosphate  (chloroplast)
   Genes: KIW84_076580

16. orotidine-5'-phosphate:diphosphate phospho-alpha-D-ribosyl-transferase (R01870), EC 2.4.2.10
   Diphosphate, Pyrophosphate + Orotidine 5'-phosphate <-> 2 H+, proton + 5-Phosphoribosyl 1-pyrophosphate + Orotate  (chloroplast)
   Genes: Potri.003G198500 or Potri.001G026300
   Note: Evidence and GPR from Uniprot or BRENDA

17. 3-ureidopropanoate amidohydrolase (R00905), EC 3.5.1.6
   H2O, water + H+, proton + 3-Ureidopropionate -> CO2, carbon dioxide + Ammonia + beta-Alanine  (chloroplast)
   Genes: unknown gene
   Note: Evidence and GPR from Uniprot or BRENDA

18. cytidine aminohydrolase (R01878), EC 3.5.4.5
   H2O, water + H+, proton + Cytidine -> Ammonia + Uridine  (chloroplast)
   Genes: Potri.006G150600 or Potri.018G066400
   Note: Evidence and GPR from Uniprot or BRENDA

19. ATP:uridine 5'-phosphotransferase (R00964), EC 2.7.1.213, 2.7.1.48
   Adenosine 5-triphosphate + Uridine -> Adenosine 5-diphosphate + H+, proton + Uridine 5-phosphate  (chloroplast)
   Genes: lcl_JAMSHJ010000003.1_prot_KAI5431153.1_7543 or lcl_JAMSHJ010000003.1_prot_KAI5431154.1_7544 or lcl_JAMSHJ010000004.1_prot_KAI5417254.1_2930 or lcl_JAMSHJ010000007.1_prot_KAI5392220.1_9816 or lcl_JAMSHJ010000007.1_prot_KAI5392221.1_9817
   Note: Imported from aragem model, gpr from Uniprot

20. UTP:formate 2'-oxidoreductase (R11635), EC 1.1.98.6
   Formate + Uridine triphosphate + H+, proton -> H2O, water + CO2, carbon dioxide + dUTP  (chloroplast)
   Note: Evidence and GPR from Uniprot or BRENDA

21. cytidine-5'-monophosphate phosphohydrolase (R00511), EC 3.1.3.5, 3.1.3.91
   H2O, water + Cytidine 5-monophosphate -> Orthophosphate + Cytidine  (chloroplast)
   Genes: lcl_JAMSHJ010000004.1_prot_KAI5415438.1_1113 or lcl_JAMSHJ010000004.1_prot_KAI5415439.1_1115
   Note: Evidence and GPR from Uniprot or BRENDA

22. ATP:cytidine 5'-phosphotransferase (R00513), EC 2.7.1.213, 2.7.1.48
   Adenosine 5-triphosphate + Cytidine -> Adenosine 5-diphosphate + Cytidine 5-monophosphate + H+, proton  (chloroplast)
   Genes: lcl_JAMSHJ010000003.1_prot_KAI5431153.1_7543 or lcl_JAMSHJ010000003.1_prot_KAI5431154.1_7544 or lcl_JAMSHJ010000004.1_prot_KAI5417254.1_2930 or lcl_JAMSHJ010000007.1_prot_KAI5392220.1_9816 or lcl_JAMSHJ010000007.1_prot_KAI5392221.1_9817
   Note: Imported from aragem model, gpr from Uniprot

23. ATP:pseudouridine 5'-phosphotransferase (R03315), EC 2.7.1.83
   Adenosine 5-triphosphate + H+, proton + Pseudouridine -> Adenosine 5-diphosphate + Pseudouridine 5'-phosphate  (chloroplast)
   Genes: Potri.004G151600 or Potri.004G152100
   Note: Evidence and GPR from Uniprot or BRENDA

24. uracil hydro-lyase (adding D-ribose 5-phosphate;pseudouridine-5'-phosphate-forming) (R01055), EC 4.2.1.70
   2 H+, proton + Uracil + D-Ribose 5-phosphate <-> H2O, water + Pseudouridine 5'-phosphate  (chloroplast)
   Genes: Potri.013G154200 or Potri.009G048600 or Potri.002G014366 or Potri.005G199300 or Potri.002G014432 or Potri.005G247000 or Potri.001G254001
   Note: Evidence and GPR from Uniprot or BRENDA

25. uridine 5'-monophosphate phosphohydrolase (R00963), EC 3.1.3.5
   H2O, water + Uridine 5-phosphate -> Orthophosphate + Uridine  (chloroplast)
   Genes: lcl_JAMSHJ010000004.1_prot_KAI5415438.1_1113 or lcl_JAMSHJ010000004.1_prot_KAI5415439.1_1115
   Note: Evidence and GPR from Uniprot or BRENDA

26. GTP:uridine 5'-phosphotransferase (R00968), EC 2.7.1.48
   Guanosine triphosphate + Uridine -> Guanosine diphosphate + H+, proton + Uridine 5-phosphate  (chloroplast)
   Genes: lcl_JAMSHJ010000003.1_prot_KAI5431153.1_7543 or lcl_JAMSHJ010000003.1_prot_KAI5431154.1_7544 or lcl_JAMSHJ010000004.1_prot_KAI5417254.1_2930 or lcl_JAMSHJ010000007.1_prot_KAI5392220.1_9816 or lcl_JAMSHJ010000007.1_prot_KAI5392221.1_9817
   Note: Imported from aragem model, gpr from Uniprot

27. deoxycytidine aminohydrolase (R02485), EC 3.5.4.5
   H2O, water + H+, proton + Deoxycytidine -> Ammonia + Deoxyuridine  (chloroplast)
   Genes: Potri.006G150600 or Potri.018G066400
   Note: Evidence and GPR from Uniprot or BRENDA

28. dCMP aminohydrolase (R01663), EC 3.5.4.12
   H2O, water + H+, proton + dCMP -> Ammonia + dUMP  (chloroplast)
   Genes: Potri.012G097800 or Potri.015G096400
   Note: Evidence and GPR from Uniprot or BRENDA

29. 5,6-dihydrouracil amidohydrolase (R02269), EC 3.5.2.2
   H2O, water + 5,6-Dihydrouracil <-> 3-Ureidopropionate  (chloroplast)
   Genes: unknown gene
   Note: Evidence and GPR from Uniprot or BRENDA

30. dCTP aminohydrolase (R02325), EC 3.5.4.13
   H2O, water + dCTP -> Ammonia + 3 H+, proton + dUTP  (chloroplast)
   Note: Evidence and GPR from Uniprot or BRENDA

31. GTP:cytidine 5'-phosphotransferase (R00517), EC 2.7.1.48
   Guanosine triphosphate + Cytidine -> Guanosine diphosphate + Cytidine 5-monophosphate + H+, proton  (chloroplast)
   Genes: lcl_JAMSHJ010000003.1_prot_KAI5431153.1_7543 or lcl_JAMSHJ010000003.1_prot_KAI5431154.1_7544 or lcl_JAMSHJ010000004.1_prot_KAI5417254.1_2930 or lcl_JAMSHJ010000007.1_prot_KAI5392220.1_9816 or lcl_JAMSHJ010000007.1_prot_KAI5392221.1_9817
   Note: Imported from aragem model, gpr from Uniprot

32. ATP:UDP phosphotransferase (R00156), EC 2.7.4.6
   Adenosine 5-triphosphate + Uridine diphosphate -> Adenosine 5-diphosphate + Uridine triphosphate  (chloroplast)
   Genes: KIW84_041998 or KIW84_070730

33. (S)-dihydroorotate:quinone oxidoreductase (R01868), EC 1.3.5.2
   Quinone + (S)-Dihydroorotate -> Hydroquinone + Orotate  (chloroplast)
   Genes: lcl_JAMSHJ010000006.1_prot_KAI5401776.1_9129
   Note: Evidence and GPR from Uniprot or BRENDA

34. orotidine-5'-phosphate carboxy-lyase (UMP-forming) (R00965), EC 4.1.1.23
   Orotidine 5'-phosphate -> CO2, carbon dioxide + 2 H+, proton + Uridine 5-phosphate  (chloroplast)
   Genes: Potri.003G198500 or Potri.001G026300
   Note: Evidence and GPR from Uniprot or BRENDA

Genes: KIW84_041998, KIW84_070730, KIW84_020338, lcl_JAMSHJ010000002.1_prot_KAI5433002.1_497, lcl_JAMSHJ010000007.1_prot_KAI5385618.1_3213, KIW84_071288, lcl_JAMSHJ010000003.1_prot_KAI5431153.1_7543, lcl_JAMSHJ010000003.1_prot_KAI5431154.1_7544, lcl_JAMSHJ010000004.1_prot_KAI5417254.1_2930, lcl_JAMSHJ010000007.1_prot_KAI5392220.1_9816, lcl_JAMSHJ010000007.1_prot_KAI5392221.1_9817, KIW84_056816, KIW84_076580, KIW84_014781, lcl_JAMSHJ010000001.1_prot_KAI5441421.1_1097, lcl_JAMSHJ010000006.1_prot_KAI5401776.1_9129, lcl_JAMSHJ010000004.1_prot_KAI5415438.1_1113, lcl_JAMSHJ010000004.1_prot_KAI5415439.1_1115, atpB_GeneID:9073050_ATP_synthase_CF1_beta_subunit, lcl_JAMSHJ010000001.1_prot_KAI5442725.1_2401, lcl_JAMSHJ010000001.1_prot_KAI5442869.1_2545, lcl_JAMSHJ010000001.1_prot_KAI5445465.1_5141, lcl_JAMSHJ010000001.1_prot_KAI5445466.1_5142, lcl_JAMSHJ010000001.1_prot_KAI5445467.1_5143, lcl_JAMSHJ010000001.1_prot_KAI5446200.1_5876, lcl_JAMSHJ010000001.1_prot_KAI5447842.1_7518, lcl_JAMSHJ010000002.1_prot_KAI5434412.1_1907, lcl_JAMSHJ010000002.1_prot_KAI5438205.1_5700, lcl_JAMSHJ010000002.1_prot_KAI5440100.1_7595, lcl_JAMSHJ010000003.1_prot_KAI5425460.1_1850, lcl_JAMSHJ010000003.1_prot_KAI5428456.1_4847, lcl_JAMSHJ010000003.1_prot_KAI5428457.1_4846, lcl_JAMSHJ010000003.1_prot_KAI5431695.1_8085, lcl_JAMSHJ010000003.1_prot_KAI5432177.1_8567, lcl_JAMSHJ010000003.1_prot_KAI5432178.1_8568, lcl_JAMSHJ010000004.1_prot_KAI5420298.1_5973, lcl_JAMSHJ010000004.1_prot_KAI5420299.1_5974, lcl_JAMSHJ010000004.1_prot_KAI5421733.1_7408, lcl_JAMSHJ010000005.1_prot_KAI5402697.1_490, lcl_JAMSHJ010000005.1_prot_KAI5404761.1_2553, lcl_JAMSHJ010000005.1_prot_KAI5406625.1_4418, lcl_JAMSHJ010000005.1_prot_KAI5407409.1_5202, lcl_JAMSHJ010000006.1_prot_KAI5394280.1_1633, lcl_JAMSHJ010000006.1_prot_KAI5398641.1_5994, lcl_JAMSHJ010000007.1_prot_KAI5383878.1_1474, lcl_JAMSHJ010000007.1_prot_KAI5385582.1_3179, lcl_JAMSHJ010000007.1_prot_KAI5385583.1_3178, lcl_JAMSHJ010000007.1_prot_KAI5386778.1_4375, lcl_JAMSHJ010000007.1_prot_KAI5386779.1_4374, lcl_JAMSHJ010000007.1_prot_KAI5386780.1_4377, lcl_JAMSHJ010000007.1_prot_KAI5386781.1_4376, lcl_JAMSHJ010000007.1_prot_KAI5391811.1_9407, lcl_JAMSHJ010000007.1_prot_KAI5391812.1_9408, ndhK_GeneID:9073055_NADH_dehydrogenase_subunit_K, Potri.006G150600, Potri.018G066400, Potri.004G151600, Potri.004G152100, Potri.003G198500, Potri.001G026300, Potri.013G154200, Potri.009G048600, Potri.002G014366, Potri.005G199300, Potri.002G014432, Potri.005G247000, Potri.001G254001, Potri.012G097800, Potri.015G096400